Tryptophan metabolism in Lactobacillus rhamnosus LRHMDP2
Subsystem of AGORA2 Lactobacillus rhamnosus LRHMDP2, a genome-scale metabolic model of Lactobacillus rhamnosus LRHMDP2, version 2.01. It holds 9 reactions and 11 genes.
Reactions are grouped by the subsystem they have in other AGORA2 strains.

1. Acetyl Coenzyme A C-Acetyltransferase (ACACT1r), EC 2.3.1.9
   2 Acetyl-CoA ⇌ Acetoacetyl-CoA + Coenzyme A  (cytoplasm)
   Genes: WP_005717082.1 or LRHMDP2_RS01545 or LRHMDP2_RS01545

2. anthranilate phosphoribosyltransferase (ANPRT), EC 2.4.2.18
   anthranilate + 5-Phospho-alpha-D-ribose 1-diphosphate → Diphosphate + N-(5-Phospho-D-ribosyl)anthranilate  (cytoplasm)
   Genes: 1203258.5.1870_5.peg

3. phosphoribosylanthranilate isomerase (PRAI), EC 5.3.1.24
   N-(5-Phospho-D-ribosyl)anthranilate ⇌ 1-(2-Carboxyphenylamino)-1-deoxy-D-ribulose 5-phosphate  (cytoplasm)
   Genes: 1203258.5.1872_6.peg

4. indole-3-glycerol-phosphate synthase (IGPS), EC 4.1.1.48
   1-(2-Carboxyphenylamino)-1-deoxy-D-ribulose 5-phosphate + proton → C-(3-Indolyl)-glycerol 3-phosphate + Carbon dioxide + Water  (cytoplasm)
   Genes: 1203258.5.1871_9.peg

5. tryptophan synthase (indoleglycerol phosphate) (TRPS1), EC 4.2.1.20
   C-(3-Indolyl)-glycerol 3-phosphate + L-serine → Glyceraldehyde 3-phosphate + Water + L-tryptophan  (cytoplasm)
   Genes: 1203258.5.1873_11.peg or 1203258.5.1874_10.peg

6. (1S,2R)-1-C-(indol-3-yl)glycerol 3-phosphate (TRPS3r), EC 4.2.1.20
   C-(3-Indolyl)-glycerol 3-phosphate ⇌ Glyceraldehyde 3-phosphate + Indole  (cytoplasm)
   Genes: LRHMDP2_RS04695 and LRHMDP2_RS04700

7. tryptophan synthase (indole) (TRPS2), EC 4.2.1.122, 4.2.1.20
   Indole + L-serine → Water + L-tryptophan  (cytoplasm)
   Genes: LRHMDP2_RS04695 and LRHMDP2_RS04700

8. 5-(2-Formylethyl)-4,6-dihydroxypicolinate: NADP+ Oxidoreductase (FEDHPNTOR)
   5-(beta-Formylethyl)-4,6-dihydroxypicolinate + Water + Nicotinamide adenine dinucleotide phosphate ⇌ 5-(beta-Carboxyethyl)-4,6-dihydroxypicolinate + 2 proton + Nicotinamide adenine dinucleotide phosphate - reduced  (cytoplasm)
   Genes: WP_005710900.1 or LRHMDP2_RS04805

9. 5-(2-Formylethyl)-4,6-dihydroxypicolinate: NAD+ Oxidoreductase (FEDHPOR)
   5-(beta-Formylethyl)-4,6-dihydroxypicolinate + Water + Nicotinamide adenine dinucleotide ⇌ 5-(beta-Carboxyethyl)-4,6-dihydroxypicolinate + 2 proton + Nicotinamide adenine dinucleotide - reduced  (cytoplasm)
   Genes: WP_005710900.1 or LRHMDP2_RS04805

Genes: WP_005717082.1, LRHMDP2_RS01545, 1203258.5.1870_5.peg, WP_005710900.1, LRHMDP2_RS04805, 1203258.5.1871_9.peg, 1203258.5.1872_6.peg, 1203258.5.1873_11.peg, 1203258.5.1874_10.peg, LRHMDP2_RS04695, LRHMDP2_RS04700